Oxidative phosphorylation in Escherichia coli str. K-12 substr. MG1655
Subsystem of AGORA 1.03 Escherichia coli str. K-12 substr. MG1655, a genome-scale metabolic model of Escherichia coli str. K-12 substr. MG1655. It holds 3 reactions and 5 genes.

1. Cytochrome Cbb3 oxidase (Ubiquinol) (CCOuq)
   4 H+ [cytosol] + 0.5 O2 [cytosol] + Ubiquinol-8 [cytosol] → H2O [cytosol] + 4 H+ [extracellular space] + Ubiquinone-8 [cytosol]

2. Cytochrome oxidase, proton pump (Menaquinol) (CYOmq)
   4 H+ [cytosol] + Menaquinol 8 [cytosol] + 0.5 O2 [cytosol] → H2O [cytosol] + 4 H+ [extracellular space] + Menaquinone 8 [cytosol]
   Genes: cyoA [b0432] and cyoB [b0431] and cyoC [b0430] and cyoD [b0429]

3. Inorganic Diphosphatase (PPA), EC 3.6.1.1
   H2O + Diphosphate → H+ + 2 phosphate  (cytosol)
   Genes: 511145.12.peg.4358

Genes: cyoA, cyoB, cyoC, cyoD, 511145.12.peg.4358